Thiamine metabolism - Candidate division SR1 bacterium Aalborg_AAW-1
KEGG pathway srg00730
Organism: Candidate division SR1 bacterium Aalborg_AAW-1 (Prokaryotes > Bacteria > Bacteria incertae sedis > unclassified Absconditabacteria)
The steps and any description are KEGG's general ones. This genome's genes are matched to them by orthology.
Only part of this genome's gene assignments is listed here.
Class: Metabolism > Metabolism of cofactors and vitamins

Reactions:
Thiamin diphosphate => Thiamin triphosphate. Thiamin diphosphate + ADP <=> Thiamin triphosphate + AMP (R11319, EC 2.7.4.3). Catalysed by adenylate kinase: adk_2 (XF24_00556).
